output (mishakula-group/BioEMMA_article): 1,2-propanediol biosynthesis from lactate (engineered)
Organism: an organism or community that the file does not name
7 reactions and 11 genes.

1. lactoyl-CoA:propanoate CoA-transferase, EC 2.8.3.1, 2.8.3.8
   Propionate + Lactoyl-CoA <=> H+ + L-Lactate + Propionyl-CoA  (cytosol)
   Genes: (BJKHBEAE_00295 or BJKHBEAE_01086) and BJKHBEAE_01085
   KEGG R01449; MetaNetX MNXR106999

2. Acetyl-CoA:propanoate CoA-transferase, EC 2.8.3.1, 2.8.3.8
   Acetyl-CoA + Propionate <=> Acetate + Propionyl-CoA  (cytosol)
   Genes: (BJKHBEAE_00295 or BJKHBEAE_01086) and BJKHBEAE_01085
   KEGG R00928; MetaNetX MNXR106755

3. rxn03798, EC 2.8.3.1, 2.8.3.8
   Acetate + Lactoyl-CoA <=> H+ + L-Lactate + Acetyl-CoA  (cytosol)
   Genes: (BJKHBEAE_00295 or BJKHBEAE_01086) and BJKHBEAE_01085
   KEGG R05508; MetaNetX MNXR109644

4. propanal:NAD+ oxidoreductase (CoA-acylating), EC 1.2.1.87
   NAD + CoA + Propanal <=> H+ + NADH + Propionyl-CoA  (cytosol)
   KEGG R09097; MetaNetX MNXR101664

5. Propane-1,2-diol:NADP+ oxidoreductase, EC 1.1.1.55
   NADP + 1,2-Propanediol <=> H+ + NADPH + L-Lactaldehyde  (cytosol)
   Genes: BJKHBEAE_02770 or BJKHBEAE_03340
   KEGG R02259, R02577; MetaNetX MNXR107414

6. Propane-1,2-diol:NAD+ 1-oxidoreductase, EC 1.1.1.21
   NADP + (2S)-propane-1,2-diol <=> H+ + NADPH + L-Lactaldehyde  (cytosol)
   Genes: BJKHBEAE_00207 or BJKHBEAE_02485 or BJKHBEAE_02770 or BJKHBEAE_03340 or BJKHBEAE_03497 or BJKHBEAE_03505 or BJKHBEAE_03506 or BJKHBEAE_03808

7. Propane-1,2-diol:NAD+ 1-oxidoreductase, EC 1.1.1.21
   NADP + 1,2-Propanediol <=> H+ + NADPH + Lactaldehyde  (cytosol)
   Genes: BJKHBEAE_00207 or BJKHBEAE_02485 or BJKHBEAE_02770 or BJKHBEAE_03340 or BJKHBEAE_03497 or BJKHBEAE_03505 or BJKHBEAE_03506 or BJKHBEAE_03808
   KEGG R02259, R02577; MetaNetX MNXR107414

Genes: BJKHBEAE_00295, BJKHBEAE_01086, BJKHBEAE_01085, BJKHBEAE_02770, BJKHBEAE_03340, BJKHBEAE_00207, BJKHBEAE_02485, BJKHBEAE_03497, BJKHBEAE_03505, BJKHBEAE_03506, BJKHBEAE_03808